Chloroalkane and chloroalkene degradation in Moraxella catarrhalis BBH18
Subsystem of 1236608.7 (emmamglass/Bacterial_Pathogens_GENRE_Database), a genome-scale metabolic model of Moraxella catarrhalis BBH18. It holds 7 reactions and 8 genes.
The model file names no subsystems; reactions are grouped by the subsystem or pathway that their identifiers have in BiGG, VMH, KEGG or MetaCyc, so a group may be only a fragment of its pathway.
Identifiers like dku:Desku_2205 are KEGG genes, often of other species, which seem to stand in for this genome's matching genes.

- Ethyne + H2O + ATP + H+ + Reducedferredoxin <-> Ethylene + ADP + Phosphate + Oxidizedferredoxin in the cytosol. Reduced Ferredoxin:Acetylene Oxidoreductase (Atp-Hydrolysing) (EC 1.18.6.1), encoded by dku:Desku_2205 or pdu:PDUR_13315 or cbe:Cbei_1999.
- 2-Chloroethanal + H2O + NAD <-> Chloroacetic acid + NADH + 2 H+ in the cytosol. Chloroacetaldehyde:NAD+ oxidoreductase (EC 1.2.1.-, 1.2.1.3), encoded by sld:T261_0279.
- cis-1,3-Dichloropropene + H2O <-> H+ + Cl- + cis-3-Chloro-2-propene-1-ol in the cytosol. cis-1,3-Dichloropropene chlorohydrolase (EC 3.8.1.5), encoded by dia:Dtpsy_1592.
- Dutch liquid + H2O <-> 2-Chloroethanol + H+ + Cl- in the cytosol. 1,2-Dichloroethane halidohydrolase (EC 3.8.1.5), encoded by dia:Dtpsy_1592.
- trans-1,3-Dichloropropene + H2O <-> trans-3-Chloro-2-propene-1-ol + H+ + Cl- in the cytosol. trans-1,3-Dichloropropene chlorohydrolase (EC 3.8.1.5), encoded by dia:Dtpsy_1592.
- cis-3-Chloro-2-propene-1-ol + NAD <-> cis-3-Chloroallyl aldehyde + NADH + H+ in the cytosol. cis-3-Chloro-2-propene-1-ol:NAD+ oxidoreductase (EC 1.1.1.1), encoded by bmu:Bmul_5179 or mct:MCR_0444 or ptb:DER53_04130.
- H2O + cis-3-Chloroallyl aldehyde -> cis-3-Chloroacrylic acid + 3 H+ in the cytosol. rxn06890 (EC 1.2.1.3), encoded by sld:T261_0279.

Genes: dku:Desku_2205, pdu:PDUR_13315, cbe:Cbei_1999, bmu:Bmul_5179, mct:MCR_0444, ptb:DER53_04130, sld:T261_0279, dia:Dtpsy_1592